# phospholipid biosynthesis CL(15:0cyclo/16:1(9Z)/15:0cyclo/19:0cycv8c) (PW001123)

Organism: Escherichia coli K-12 MG1655
Source: ECMDB

## Proteins
1-acyl-sn-glycerol-3-phosphate acyltransferase (plsC, b3018, P26647); Acyl carrier protein (acpP, b1094, P0A6A8); CDP-diacylglycerol--glycerol-3-phosphate 3-phosphatidyltransferase (pgsA, b1912, P0ABF8); CDP-diacylglycerol--serine O-phosphatidyltransferase (pssA, b2585, P23830); Cardiolipin synthase C (clsC, b1046, P75919); Glycerol-3-phosphate acyltransferase (plsB, b4041, P0A7A7); Glycerol-3-phosphate dehydrogenase [NAD(P)+] (gpsA, b3608, P0A6S7); Phosphatidate cytidylyltransferase (cdsA, b0175, P0ABG1); Phosphatidylglycerophosphatase A (pgpA, b0418, P18200); Phosphatidylglycerophosphatase B (pgpB, b1278, P0A924); Phosphatidylserine decarboxylase proenzyme (psd, b4160, P0A8K1)

## Metabolites
CDP-DG(19:1(9Z)/18:1(9Z)); CL(15:0cyclo/16:1(9Z)/15:0cyclo/19:0cycv8c); Carbon dioxide; Coenzyme A; Cytidine monophosphate; Cytidine triphosphate; DG(19:1(9Z)/18:1(9Z)/0:0); Dihydroxyacetone phosphate; Ethanolamine; Glycerol 3-phosphate; Hydrogen ion; L-Serine; LPA(18:1(9Z)/0:0); NADP; NADPH; Octadecenoyl-CoA (N-C18:1CoA); PE(15:0/19:iso); PG(15:0/16:1); PGP(16:0/16:0); PGP(18:1(9Z)/18:1(9Z)); PS(15:0/19:iso); PS(19:iso/18:1(9Z)); Phosphate; Pyrophosphate; Stearoyl-CoA; Water

## Reactions of these enzymes among the pathway's metabolites
1. Dihydroxyacetone phosphate + Hydrogen Ion + NADPH => NADP + Glycerol 3-phosphate; enzyme: Glycerol-3-phosphate dehydrogenase [NAD(P)+] (gpsA)
2. DG(19:1(9Z)/18:1(9Z)/0:0) + Hydrogen Ion + Cytidine triphosphate => Pyrophosphate + CDP-DG(19:1(9Z)/18:1(9Z)); enzyme: Phosphatidate cytidylyltransferase (cdsA)
3. CDP-DG(19:1(9Z)/18:1(9Z)) + Glycerol 3-phosphate => Hydrogen Ion + Cytidine monophosphate + PGP(18:1(9Z)/18:1(9Z)); enzyme: CDP-diacylglycerol--glycerol-3-phosphate 3-phosphatidyltransferase (pgsA)
4. CDP-DG(19:1(9Z)/18:1(9Z)) + Glycerol 3-phosphate => PGP(16:0/16:0) + Cytidine monophosphate + Hydrogen Ion; enzyme: CDP-diacylglycerol--glycerol-3-phosphate 3-phosphatidyltransferase (pgsA)
5. PGP(16:0/16:0) + Water => PG(15:0/16:1) + Phosphate; enzyme: Phosphatidylglycerophosphatase A (pgpA), Phosphatidylglycerophosphatase B (pgpB)